AGORA2 Escherichia coli P0299483 2: Peptide metabolism
Organism: Escherichia coli P0299483 2
18 reactions and 8 genes.

1. Hydrolysis of L-alanyl-L-aspartate (ALAASP1c), EC 3.4.11.23
   L-alanyl-L-aspartate + Water <-> L-alanine + L-aspartate  (cytosol)
   Genes: ECP02994832_RS20590 or ECP02994832_RS22060 or ECP02994832_RS09345 or ECP02994832_RS16590 or ECP02994832_RS20050 or ECP02994832_RS17245 or ECP02994832_RS08500 or (ECP02994832_RS17245 or ECP02994832_RS21830)

2. Hydrolysis of L-alanyl-L-glutamine (ALAGLN1c), EC 3.4.11.23
   L-alanyl-L-glutamine + Water <-> L-alanine + L-glutamine  (cytosol)
   Genes: ECP02994832_RS20590 or ECP02994832_RS22060 or ECP02994832_RS09345 or ECP02994832_RS16590 or ECP02994832_RS20050 or ECP02994832_RS17245 or ECP02994832_RS08500 or (ECP02994832_RS21830 or ECP02994832_RS17245)

3. Hydrolysis of L-alanyl-L-glutamate (ALAGLU1c), EC 3.4.11.23
   L-alanyl-L-glutamate + Water <-> L-alanine + L-glutamate  (cytosol)
   Genes: ECP02994832_RS20590 or ECP02994832_RS22060 or ECP02994832_RS09345 or ECP02994832_RS16590 or ECP02994832_RS20050 or ECP02994832_RS17245 or ECP02994832_RS08500 or (ECP02994832_RS17245 or ECP02994832_RS21830)

4. Hydrolysis of L-alanylglycine (ALAGLY1c), EC 3.4.11.23
   L-alanylglycine + Water <-> L-alanine + Glycine  (cytosol)
   Genes: ECP02994832_RS20590 or ECP02994832_RS22060 or ECP02994832_RS09345 or ECP02994832_RS16590 or ECP02994832_RS20050 or ECP02994832_RS17245 or ECP02994832_RS08500 or (ECP02994832_RS21830 or ECP02994832_RS17245)

5. Hydrolysis of L-alanyl-L-histidine (ALAHIS1c), EC 3.4.11.23
   L-alanyl-L-histidine + Water <-> L-alanine + L-histidine  (cytosol)
   Genes: ECP02994832_RS20590 or ECP02994832_RS22060 or ECP02994832_RS09345 or ECP02994832_RS16590 or ECP02994832_RS20050 or ECP02994832_RS17245 or ECP02994832_RS08500 or (ECP02994832_RS17245 or ECP02994832_RS21830)

6. Hydrolysis of L-alanyl-L-leucine (ALALEU1c), EC 3.4.11.23
   L-alanyl-L-leucine + Water <-> L-alanine + L-leucine  (cytosol)
   Genes: ECP02994832_RS20590 or ECP02994832_RS22060 or ECP02994832_RS09345 or ECP02994832_RS16590 or ECP02994832_RS20050 or ECP02994832_RS17245 or ECP02994832_RS08500 or (ECP02994832_RS21830 or ECP02994832_RS17245)

7. Hydrolysis of L-alanyl-L-threonine (ALATHR1c), EC 3.4.11.23
   L-alanyl-L-threonine + Water <-> L-alanine + L-threonine  (cytosol)
   Genes: ECP02994832_RS20590 or ECP02994832_RS22060 or ECP02994832_RS09345 or ECP02994832_RS16590 or ECP02994832_RS20050 or ECP02994832_RS17245 or ECP02994832_RS08500 or (ECP02994832_RS17245 or ECP02994832_RS21830)

8. Hydrolysis of L-methionyl-L-alanine (METALA1c), EC 3.4.11.23
   Water + L-methionyl-L-alanine <-> L-alanine + L-methionine  (cytosol)
   Genes: ECP02994832_RS20590 or ECP02994832_RS22060 or ECP02994832_RS09345 or ECP02994832_RS16590 or ECP02994832_RS20050 or ECP02994832_RS17245 or ECP02994832_RS08500 or (ECP02994832_RS21830 or ECP02994832_RS17245)

9. Hydrolysis of Glycyl-L-methionine (GLYMET1c), EC 3.4.11.23
   Glycyl-L-methionine + Water <-> Glycine + L-methionine  (cytosol)
   Genes: ECP02994832_RS20590 or ECP02994832_RS22060 or ECP02994832_RS09345 or ECP02994832_RS16590 or ECP02994832_RS20050 or ECP02994832_RS17245 or ECP02994832_RS08500 or (ECP02994832_RS17245 or ECP02994832_RS21830)

10. Hydrolysis of Glycyl-L-asparagine (GLYASN1c), EC 3.4.11.23
   Glycyl-L-asparagine + Water <-> L-asparagine + Glycine  (cytosol)
   Genes: ECP02994832_RS20590 or ECP02994832_RS22060 or ECP02994832_RS09345 or ECP02994832_RS16590 or ECP02994832_RS20050 or ECP02994832_RS17245 or ECP02994832_RS08500 or (ECP02994832_RS21830 or ECP02994832_RS17245)

11. Hydrolysis of Glycyl-L-aspartate (GLYASP1c), EC 3.4.11.23
   Glycyl-L-aspartate + Water <-> L-aspartate + Glycine  (cytosol)
   Genes: ECP02994832_RS20590 or ECP02994832_RS22060 or ECP02994832_RS09345 or ECP02994832_RS16590 or ECP02994832_RS20050 or ECP02994832_RS17245 or ECP02994832_RS08500 or (ECP02994832_RS21830 or ECP02994832_RS17245)

12. Hydrolysis of Glycyl-L-glutamine (GLYGLN1c), EC 3.4.11.23
   Glycyl-L-glutamine + Water <-> L-glutamine + Glycine  (cytosol)
   Genes: ECP02994832_RS20590 or ECP02994832_RS22060 or ECP02994832_RS09345 or ECP02994832_RS16590 or ECP02994832_RS20050 or ECP02994832_RS17245 or ECP02994832_RS08500 or (ECP02994832_RS21830 or ECP02994832_RS17245)

13. Hydrolysis of Glycyl-L-glutamate (GLYGLU1c), EC 3.4.11.23
   Glycyl-L-glutamate + Water <-> L-glutamate + Glycine  (cytosol)
   Genes: ECP02994832_RS20590 or ECP02994832_RS22060 or ECP02994832_RS09345 or ECP02994832_RS16590 or ECP02994832_RS20050 or ECP02994832_RS17245 or ECP02994832_RS08500 or (ECP02994832_RS21830 or ECP02994832_RS17245)

14. Hydrolysis of Glycylleucine (GLYLEUHYDROc), EC 3.4.11.2
   Glycylleucine + Water <-> Glycine + L-leucine  (cytosol)
   Genes: ECP02994832_RS20590 or ECP02994832_RS22060 or ECP02994832_RS09345 or ECP02994832_RS16590 or ECP02994832_RS20050 or ECP02994832_RS17245 or ECP02994832_RS08500 or (ECP02994832_RS17245 or ECP02994832_RS21830)

15. Hydrolysis of Glycylphenylalanine (GLYPHEHYc), EC 3.4.11.2
   Glycylphenylalanine + Water <-> Glycine + L-phenylalanine  (cytosol)
   Genes: ECP02994832_RS20590 or ECP02994832_RS22060 or ECP02994832_RS09345 or ECP02994832_RS16590 or ECP02994832_RS20050 or ECP02994832_RS17245 or ECP02994832_RS08500 or (ECP02994832_RS17245 or ECP02994832_RS21830)

16. Hydrolysis of Prolylglycine (GLYPROPRO1c), EC 3.4.13.18
   Glycylproline + Water <-> Glycine + L-proline  (cytosol)
   Genes: ECP02994832_RS20590 or ECP02994832_RS22060 or ECP02994832_RS09345 or ECP02994832_RS16590 or ECP02994832_RS20050 or ECP02994832_RS17245 or ECP02994832_RS08500 or (ECP02994832_RS21830 or ECP02994832_RS17245)

17. Hydrolysis of Glycyl-L-tyrosine (GLYTYR1c), EC 3.4.11.23
   Glycyl-L-tyrosine + Water <-> Glycine + L-tyrosine  (cytosol)
   Genes: ECP02994832_RS20590 or ECP02994832_RS22060 or ECP02994832_RS09345 or ECP02994832_RS16590 or ECP02994832_RS20050 or ECP02994832_RS17245 or ECP02994832_RS08500 or (ECP02994832_RS17245 or ECP02994832_RS21830)

18. Gly-Cys aminopeptidase (AMPTASEGC)
   Gly-Cys + Water -> L-cysteine + Glycine  (cytosol)
   Genes: ECP02994832_RS20590 or ECP02994832_RS22060 or ECP02994832_RS09345 or ECP02994832_RS16590 or ECP02994832_RS20050 or ECP02994832_RS17245 or ECP02994832_RS08500 or (ECP02994832_RS21830 or ECP02994832_RS17245)

Genes: ECP02994832_RS20590, ECP02994832_RS22060, ECP02994832_RS09345, ECP02994832_RS16590, ECP02994832_RS20050, ECP02994832_RS17245, ECP02994832_RS08500, ECP02994832_RS21830